Pathway: Sulfur metabolism - Rhodococcus sp. P1Y
KEGG pathway rhop00920
Organism: Rhodococcus sp. P1Y (Prokaryotes > Bacteria > Actinomycetota > Rhodococcus)
The steps and any description are KEGG's general ones. This genome's genes are matched to them by orthology.
Class: Metabolism > Energy metabolism

Assimilatory sulfate reduction, sulfate => H2S (module M00176, complete in this genome):
1. Sulfate <=> Adenylyl sulfate. ATP + Sulfate <=> Diphosphate + Adenylyl sulfate (R00529, EC 2.7.7.4). Catalysed by bifunctional enzyme CysN/CysC: cysC (D8W71_22955); sulfate adenylyltransferase subunit 1: D8W71_19685; sulfate adenylyltransferase subunit 2: D8W71_19680, cysD (D8W71_22960).
2. Adenylyl sulfate => 3'-Phosphoadenylyl sulfate. ATP + Adenylyl sulfate <=> ADP + 3'-Phosphoadenylyl sulfate (R00509, EC 2.7.1.25). Catalysed by bifunctional enzyme CysN/CysC: cysC.
3. 3'-Phosphoadenylyl sulfate => Sulfite. Thioredoxin + 3'-Phosphoadenylyl sulfate <=> Thioredoxin disulfide + Sulfite + Adenosine 3',5'-bisphosphate (R02021, EC 1.8.4.8). Catalysed by phosphoadenosine phosphosulfate reductase: D8W71_19675.
4. Sulfite <=> Hydrogen sulfide. Hydrogen sulfide + 3 NADP+ + 3 H2O <=> Sulfite + 3 NADPH + 3 H+ (R00858, EC 1.8.1.2). Catalysed by sulfite reductase (NADPH) flavoprotein alpha-component: D8W71_19400, D8W71_21580. Alternatively: Hydrogen sulfide + 6 Oxidized ferredoxin + 3 H2O <=> Sulfite + 6 Reduced ferredoxin + 6 H+ (R00859, EC 1.8.7.1). Catalysed by sulfite reductase (ferredoxin): D8W71_19670.

Further reactions:
- O-Acetyl-L-serine + Hydrogen sulfide => L-Cysteine. O-Acetyl-L-serine + Hydrogen sulfide <=> L-Cysteine + Acetate (R00897, EC 2.5.1.47). Catalysed by cysteine synthase: D8W71_25070.
- 3'-Phosphoadenylyl sulfate => Adenylyl sulfate. 3'-Phosphoadenylyl sulfate + H2O <=> Adenylyl sulfate + Orthophosphate (R00508, EC 3.1.3.7). Catalysed by 3'(2'), 5'-bisphosphate nucleotidase: D8W71_22950; bifunctional oligoribonuclease and PAP phosphatase NrnA: D8W71_15320.
- O-Succinyl-L-homoserine + Hydrogen sulfide => Succinate + L-Homocysteine. O-Succinyl-L-homoserine + Hydrogen sulfide <=> L-Homocysteine + Succinate (R01288, EC 2.5.1.48, 2.5.1.-). Catalysed by cystathionine gamma-synthase: D8W71_12510; O-succinylhomoserine sulfhydrylase: D8W71_26285.
- Hydrogen sulfide => Polysulfide. n Hydrogen sulfide + n Quinone <=> Polysulfide + n Hydroquinone (R10152, EC 1.8.5.4). Catalysed by sulfide:quinone oxidoreductase: D8W71_17720.
- Thiosulfate => Sulfite. Thiosulfate + Cyanide ion <=> Sulfite + Thiocyanate (R01931, EC 2.8.1.1). Catalysed by thiosulfate/3-mercaptopyruvate sulfurtransferase: D8W71_06080, D8W71_09480, D8W71_13780.
- L-Homoserine => O-Succinyl-L-homoserine. Succinyl-CoA + L-Homoserine <=> CoA + O-Succinyl-L-homoserine (R01777, EC 2.3.1.46). Catalysed by homoserine O-acetyltransferase/O-succinyltransferase: D8W71_13310.
- Taurine => Sulfite. Taurine + 2-Oxoglutarate + Oxygen <=> Sulfite + Aminoacetaldehyde + Succinate + CO2 (R05320, EC 1.14.11.17). Catalysed by taurine dioxygenase: D8W71_26300.
- Alkanesulfonate => Sulfite. Alkanesulfonate + Reduced FMN + Oxygen <=> Aldehyde + FMN + Sulfite + H2O (R07210, EC 1.14.14.5). Catalysed by FMN reductase: D8W71_05990; alkanesulfonate monooxygenase: D8W71_05730, D8W71_26210.
- Dimethyl sulfone => Methanesulfonic acid. Dimethyl sulfone + 2 Reduced FMN + 2 Oxygen <=> Methanesulfonic acid + Formaldehyde + 2 FMN + 2 H2O (R10203, EC 1.14.14.35). Catalysed by dimethylsulfone monooxygenase: sfnG (D8W71_10530).
- Methanesulfonic acid => Sulfite. Methanesulfonic acid + Reduced FMN + Oxygen <=> FMN + Sulfite + H2O + Formaldehyde (R10206, EC 1.14.14.34, 1.14.14.5). Catalysed by FMN reductase: D8W71_05990; alkanesulfonate monooxygenase: D8W71_05730, D8W71_26210.

Other genes on the map:
- D8W71_19715: sulfate ABC transporter substrate-binding protein [K23163]
- cysT (D8W71_19710): sulfate ABC transporter permease subunit CysT [K02046]
- cysW (D8W71_19705): sulfate ABC transporter permease subunit CysW [K02047]
- D8W71_19700: sulfate ABC transporter ATP-binding protein [K02045; EC 7.3.2.3]
- D8W71_26145: ABC transporter substrate-binding protein [K15553]
- D8W71_26150: ABC transporter permease [K15554]
- D8W71_26155: ABC transporter ATP-binding protein [K15555; EC 7.6.2.14]

Modules complete in this genome:
- Assimilatory sulfate reduction, sulfate => H2S (M00176)
